Lactobacillus salivarius strain L21 (Tjmoutinho/Lactobacillus): Phenylalanine, tyrosine and tryptophan biosynthesis
Organism: Ligilactobacillus salivarius
3 reactions and 3 genes.
The model file names no subsystems; reactions are grouped by the subsystem or pathway that their identifiers have in BiGG, VMH, KEGG or MetaCyc, so a group may be only a fragment of its pathway.

- NADP + Shikimate <-> NADPH + H+ + 3-Dehydroshikimate in the cytosol. Shikimate:NADP+ 3-oxidoreductase (EC 1.1.1.25, 1.1.1.282), encoded by 1624__SBML_DOT3SBML_DOT__peg_._1553.
- Oxaloacetate + Pretyrosine <-> L-Aspartate + Prephenate in the cytosol. L-arogenate:2-oxoglutarate aminotransferase (EC 2.6.1.57, 2.6.1.78), encoded by 1624__SBML_DOT3SBML_DOT__peg_._526.
- 5-Dehydroquinate -> H2O + 3-Dehydroshikimate in the cytosol. 3-Dehydroquinate hydro-lyase (EC 4.2.1.10), encoded by 1624__SBML_DOT3SBML_DOT__peg_._1554.

Genes: 1624__SBML_DOT3SBML_DOT__peg_._1553, 1624__SBML_DOT3SBML_DOT__peg_._526, 1624__SBML_DOT3SBML_DOT__peg_._1554